Automatically generated from KEGG database (eljungqvist/eciGEL): Reactions with no subsystem (part 3 of 3)
Organism: an organism or community that the file does not name
845 reactions and 630 genes.

- prot_pool → prot_AKU26652.1 in the cytosol. usage_prot_AKU26652.1, encoded by IB49_09525.
- prot_pool → prot_AKU26653.1 in the cytosol. usage_prot_AKU26653.1, encoded by IB49_09530.
- prot_pool → prot_AKU26654.1 in the cytosol. usage_prot_AKU26654.1, encoded by IB49_09535.
- prot_pool → prot_AKU26655.1 in the cytosol. usage_prot_AKU26655.1, encoded by IB49_09540.
- prot_pool → prot_AKU26660.1 in the cytosol. usage_prot_AKU26660.1, encoded by IB49_09575.
- prot_pool → prot_AKU26661.1 in the cytosol. usage_prot_AKU26661.1, encoded by IB49_09580.
- prot_pool → prot_AKU26672.1 in the cytosol. usage_prot_AKU26672.1, encoded by IB49_09645.
- prot_pool → prot_AKU26673.1 in the cytosol. usage_prot_AKU26673.1, encoded by IB49_09650.
- prot_pool → prot_AKU26674.1 in the cytosol. usage_prot_AKU26674.1, encoded by IB49_09665.
- prot_pool → prot_AKU26686.1 in the cytosol. usage_prot_AKU26686.1, encoded by IB49_09760.
- prot_pool → prot_AKU26687.1 in the cytosol. usage_prot_AKU26687.1, encoded by IB49_09765.
- Phosphoenolpyruvate [cytosol] + Sucrose [extracellular] + 0.920506 prot_AKU26687.1 [cytosol] → Pyruvate [cytosol] + Sucrose 6-phosphate [cytosol]. PTS_Suc, encoded by IB49_09765.
- prot_pool → prot_AKU26689.1 in the cytosol. usage_prot_AKU26689.1, encoded by IB49_09775.
- Glucose_e [extracellular] + Phosphoenolpyruvate [cytosol] + 0.000899313 prot_AKU26689.1 [cytosol] + 0.00368481 prot_AKU27523.1 [cytosol] + 0.000469312 prot_AKU27524.1 [cytosol] + 0.00324858 prot_AKU27525.1 [cytosol] → Pyruvate [cytosol] + D-Glucose 6-phosphate [cytosol]. Phosphotransferase_system, encoded by IB49_15245 and IB49_15250 and IB49_09775 and IB49_15255.
- prot_pool → prot_AKU26690.1 in the cytosol. usage_prot_AKU26690.1, encoded by IB49_09780.
- H+ + (R,R)-Tartaric acid + 0.138003 prot_AKU26690.1 → CO2 + D-Glycerate in the cytosol. (R,R)-tartrate carboxy-lyase (D-glycerate-forming) (EC 4.1.1.73), encoded by IB49_09780. Included by getKEGGModelForOrganism (using HMMs)
- CO2 + D-Glycerate + 0.162852 prot_AKU26690.1 → H+ + (R,R)-Tartaric acid in the cytosol. (R,R)-tartrate carboxy-lyase (D-glycerate-forming) (reversible) (EC 4.1.1.73), encoded by IB49_09780. Included by getKEGGModelForOrganism (using HMMs)
- prot_pool → prot_AKU26693.1 in the cytosol. usage_prot_AKU26693.1, encoded by IB49_09795.
- prot_pool → prot_AKU26695.1 in the cytosol. usage_prot_AKU26695.1, encoded by IB49_09805.
- prot_pool → prot_AKU26709.1 in the cytosol. usage_prot_AKU26709.1, encoded by IB49_09890.
- L-Alanyl-D-glutamate + 1.13099 prot_AKU26709.1 → L-Alanyl-L-glutamate in the cytosol. L-alanyl-D-glutamate epimerase (EC 5.1.1.20), encoded by IB49_09890. Included by getKEGGModelForOrganism (using HMMs)
- L-Alanyl-L-glutamate + 1.04915 prot_AKU26709.1 → L-Alanyl-D-glutamate in the cytosol. L-alanyl-D-glutamate epimerase (reversible) (EC 5.1.1.20), encoded by IB49_09890. Included by getKEGGModelForOrganism (using HMMs)
- prot_pool → prot_AKU26716.1 in the cytosol. usage_prot_AKU26716.1, encoded by IB49_09935.
- prot_pool → prot_AKU26717.1 in the cytosol. usage_prot_AKU26717.1, encoded by IB49_09940.
- prot_pool → prot_AKU26729.1 in the cytosol. usage_prot_AKU26729.1, encoded by IB49_10010.
- prot_pool → prot_AKU26733.1 in the cytosol. usage_prot_AKU26733.1, encoded by IB49_10040.
- prot_pool → prot_AKU26736.1 in the cytosol. usage_prot_AKU26736.1, encoded by IB49_10055.
- prot_pool → prot_AKU26752.1 in the cytosol. usage_prot_AKU26752.1, encoded by IB49_10135.
- prot_pool → prot_AKU26759.1 in the cytosol. usage_prot_AKU26759.1, encoded by IB49_10215.
- prot_pool → prot_AKU26761.1 in the cytosol. usage_prot_AKU26761.1, encoded by IB49_10225.
- prot_pool → prot_AKU26762.1 in the cytosol. usage_prot_AKU26762.1, encoded by IB49_10230.
- prot_pool → prot_AKU26772.1 in the cytosol. usage_prot_AKU26772.1, encoded by IB49_10320.
- prot_pool → prot_AKU26773.1 in the cytosol. usage_prot_AKU26773.1, encoded by IB49_10325.
- prot_pool → prot_AKU26787.1 in the cytosol. usage_prot_AKU26787.1, encoded by IB49_10395.
- prot_pool → prot_AKU26791.1 in the cytosol. usage_prot_AKU26791.1, encoded by IB49_10420.
- prot_pool → prot_AKU26792.1 in the cytosol. usage_prot_AKU26792.1, encoded by IB49_10425.
- prot_pool → prot_AKU26799.1 in the cytosol. usage_prot_AKU26799.1, encoded by IB49_10460.
- prot_pool → prot_AKU26807.1 in the cytosol. usage_prot_AKU26807.1, encoded by IB49_10520.
- prot_pool → prot_AKU26808.1 in the cytosol. usage_prot_AKU26808.1, encoded by IB49_10525.
- prot_pool → prot_AKU26809.1 in the cytosol. usage_prot_AKU26809.1, encoded by IB49_10530.
- prot_pool → prot_AKU26810.1 in the cytosol. usage_prot_AKU26810.1, encoded by IB49_10535.
- prot_pool → prot_AKU26812.1 in the cytosol. usage_prot_AKU26812.1, encoded by IB49_10545.
- prot_pool → prot_AKU26813.1 in the cytosol. usage_prot_AKU26813.1, encoded by IB49_10550.
- prot_pool → prot_AKU26814.1 in the cytosol. usage_prot_AKU26814.1, encoded by IB49_10555.
- prot_pool → prot_AKU26815.1 in the cytosol. usage_prot_AKU26815.1, encoded by IB49_10560.
- prot_pool → prot_AKU26816.1 in the cytosol. usage_prot_AKU26816.1, encoded by IB49_10565.
- prot_pool → prot_AKU26817.1 in the cytosol. usage_prot_AKU26817.1, encoded by IB49_10570.
- prot_pool → prot_AKU26818.1 in the cytosol. usage_prot_AKU26818.1, encoded by IB49_10575.
- prot_pool → prot_AKU26827.1 in the cytosol. usage_prot_AKU26827.1, encoded by IB49_10690.
- prot_pool → prot_AKU26828.1 in the cytosol. usage_prot_AKU26828.1, encoded by IB49_10695.
- prot_pool → prot_AKU26830.1 in the cytosol. usage_prot_AKU26830.1, encoded by IB49_10705.
- prot_pool → prot_AKU26873.1 in the cytosol. usage_prot_AKU26873.1, encoded by IB49_10930.
- prot_pool → prot_AKU26888.1 in the cytosol. usage_prot_AKU26888.1, encoded by IB49_11010.
- prot_pool → prot_AKU26892.1 in the cytosol. usage_prot_AKU26892.1, encoded by IB49_11090.
- prot_pool → prot_AKU26897.1 in the cytosol. usage_prot_AKU26897.1, encoded by IB49_11115.
- prot_pool → prot_AKU26898.1 in the cytosol. usage_prot_AKU26898.1, encoded by IB49_11120.
- prot_pool → prot_AKU26913.1 in the cytosol. usage_prot_AKU26913.1, encoded by IB49_11230.
- prot_pool → prot_AKU26914.1 in the cytosol. usage_prot_AKU26914.1, encoded by IB49_11235.
- prot_pool → prot_AKU26919.1 in the cytosol. usage_prot_AKU26919.1, encoded by IB49_11270.
- prot_pool → prot_AKU26924.1 in the cytosol. usage_prot_AKU26924.1, encoded by IB49_11305.
- prot_pool → prot_AKU26931.1 in the cytosol. usage_prot_AKU26931.1, encoded by IB49_11345.
- prot_pool → prot_AKU26932.1 in the cytosol. usage_prot_AKU26932.1, encoded by IB49_11355.
- prot_pool → prot_AKU26936.1 in the cytosol. usage_prot_AKU26936.1, encoded by IB49_11375.
- ATP + D-Alanine + (R)-Lactate + 0.913215 prot_AKU26936.1 → ADP + Orthophosphate + D-Alanyl-(R)-lactate in the cytosol. D-alanine:(R)-lactate ligase (ADP-forming) (EC 6.1.2.1), encoded by IB49_11375. Included by getKEGGModelForOrganism (using HMMs)
- ADP + Orthophosphate + D-Alanyl-(R)-lactate + 1.74566 prot_AKU26936.1 → ATP + D-Alanine + (R)-Lactate in the cytosol. D-alanine:(R)-lactate ligase (ADP-forming) (reversible) (EC 6.1.2.1), encoded by IB49_11375. Included by getKEGGModelForOrganism (using HMMs)
- prot_pool → prot_AKU26942.1 in the cytosol. usage_prot_AKU26942.1, encoded by IB49_11415.
- prot_pool → prot_AKU26957.1 in the cytosol. usage_prot_AKU26957.1, encoded by IB49_11565.
- prot_pool → prot_AKU26966.1 in the cytosol. usage_prot_AKU26966.1, encoded by IB49_11610.
- prot_pool → prot_AKU26971.1 in the cytosol. usage_prot_AKU26971.1, encoded by IB49_11635.
- prot_pool → prot_AKU26980.1 in the cytosol. usage_prot_AKU26980.1, encoded by IB49_11700.
- prot_pool → prot_AKU26981.1 in the cytosol. usage_prot_AKU26981.1, encoded by IB49_11705.
- prot_pool → prot_AKU26982.1 in the cytosol. usage_prot_AKU26982.1, encoded by IB49_11710.
- prot_pool → prot_AKU26983.1 in the cytosol. usage_prot_AKU26983.1, encoded by IB49_11715.
- prot_pool → prot_AKU26984.1 in the cytosol. usage_prot_AKU26984.1, encoded by IB49_11720.
- prot_pool → prot_AKU26985.1 in the cytosol. usage_prot_AKU26985.1, encoded by IB49_11725.
- prot_pool → prot_AKU26986.1 in the cytosol. usage_prot_AKU26986.1, encoded by IB49_11730.
- prot_pool → prot_AKU26987.1 in the cytosol. usage_prot_AKU26987.1, encoded by IB49_11735.
- prot_pool → prot_AKU26988.1 in the cytosol. usage_prot_AKU26988.1, encoded by IB49_11740.
- prot_pool → prot_AKU26989.1 in the cytosol. usage_prot_AKU26989.1, encoded by IB49_11745.
- prot_pool → prot_AKU26990.1 in the cytosol. usage_prot_AKU26990.1, encoded by IB49_11750.
- prot_pool → prot_AKU26991.1 in the cytosol. usage_prot_AKU26991.1, encoded by IB49_11755.
- prot_pool → prot_AKU26993.1 in the cytosol. usage_prot_AKU26993.1, encoded by IB49_11765.
- prot_pool → prot_AKU26996.1 in the cytosol. usage_prot_AKU26996.1, encoded by IB49_11780.
- prot_pool → prot_AKU26998.1 in the cytosol. usage_prot_AKU26998.1, encoded by IB49_11790.
- prot_pool → prot_AKU27004.1 in the cytosol. usage_prot_AKU27004.1, encoded by IB49_11830.
- prot_pool → prot_AKU27005.1 in the cytosol. usage_prot_AKU27005.1, encoded by IB49_11840.
- prot_pool → prot_AKU27055.1 in the cytosol. usage_prot_AKU27055.1, encoded by IB49_12160.
- prot_pool → prot_AKU27058.1 in the cytosol. usage_prot_AKU27058.1, encoded by IB49_12180.
- prot_pool → prot_AKU27061.1 in the cytosol. usage_prot_AKU27061.1, encoded by IB49_12195.
- prot_pool → prot_AKU27080.1 in the cytosol. usage_prot_AKU27080.1, encoded by IB49_12310.
- prot_pool → prot_AKU27084.1 in the cytosol. usage_prot_AKU27084.1, encoded by IB49_12360.
- prot_pool → prot_AKU27085.1 in the cytosol. usage_prot_AKU27085.1, encoded by IB49_12375.
- prot_pool → prot_AKU27090.1 in the cytosol. usage_prot_AKU27090.1, encoded by IB49_12410.
- prot_pool → prot_AKU27091.1 in the cytosol. usage_prot_AKU27091.1, encoded by IB49_12415.
- prot_pool → prot_AKU27097.1 in the cytosol. usage_prot_AKU27097.1, encoded by IB49_12460.
- prot_pool → prot_AKU27107.1 in the cytosol. usage_prot_AKU27107.1, encoded by IB49_12520.
- prot_pool → prot_AKU27116.1 in the cytosol. usage_prot_AKU27116.1, encoded by IB49_12585.
- prot_pool → prot_AKU27117.1 in the cytosol. usage_prot_AKU27117.1, encoded by IB49_12590.
- prot_pool → prot_AKU27118.1 in the cytosol. usage_prot_AKU27118.1, encoded by IB49_12595.
- ATP + Adenylylselenate + 0.373343 prot_AKU27118.1 → ADP + 3'-Phosphoadenylylselenate in the cytosol. ATP:adenylylsulfate 3'-phosphotransferase (EC 2.7.1.25), encoded by IB49_12595. Included by getKEGGModelForOrganism (using HMMs)
- ADP + 3'-Phosphoadenylylselenate + 0.562323 prot_AKU27118.1 → ATP + Adenylylselenate in the cytosol. ATP:adenylylsulfate 3'-phosphotransferase (reversible) (EC 2.7.1.25), encoded by IB49_12595. Included by getKEGGModelForOrganism (using HMMs)
- prot_pool → prot_AKU27119.1 in the cytosol. usage_prot_AKU27119.1, encoded by IB49_12600.
- prot_pool → prot_AKU27121.1 in the cytosol. usage_prot_AKU27121.1, encoded by IB49_12610.
- prot_pool → prot_AKU27129.1 in the cytosol. usage_prot_AKU27129.1, encoded by IB49_12670.
- prot_pool → prot_AKU27134.1 in the cytosol. usage_prot_AKU27134.1, encoded by IB49_12715.
- prot_pool → prot_AKU27152.1 in the cytosol. usage_prot_AKU27152.1, encoded by IB49_12835.
- Glutaryl-CoA + Electron-transferring flavoprotein + 1.04899 prot_AKU27152.1 → Glutaconyl-1-CoA + Reduced electron-transferring flavoprotein in the cytosol. glutaryl-CoA:electron-transfer flavoprotein 2,3-oxidoreductase (EC 1.3.8.6), encoded by IB49_12835. Included by getKEGGModelForOrganism (using HMMs)
- Glutaconyl-1-CoA + Reduced electron-transferring flavoprotein + 1.25446 prot_AKU27152.1 → Glutaryl-CoA + Electron-transferring flavoprotein in the cytosol. glutaryl-CoA:electron-transfer flavoprotein 2,3-oxidoreductase (reversible) (EC 1.3.8.6), encoded by IB49_12835. Included by getKEGGModelForOrganism (using HMMs)
- prot_pool → prot_AKU27163.1 in the cytosol. usage_prot_AKU27163.1, encoded by IB49_12905.
- prot_pool → prot_AKU27165.1 in the cytosol. usage_prot_AKU27165.1, encoded by IB49_12915.
- NAD+ + Formate + 0.22673 prot_AKU27165.1 → NADH + CO2 + H+ in the cytosol. formate dehydrogenase (EC 1.17.1.9), encoded by IB49_12915.
- prot_pool → prot_AKU27169.1 in the cytosol. usage_prot_AKU27169.1, encoded by IB49_12935.
- prot_pool → prot_AKU27174.1 in the cytosol. usage_prot_AKU27174.1, encoded by IB49_12970.
- prot_pool → prot_AKU27175.1 in the cytosol. usage_prot_AKU27175.1, encoded by IB49_12975.
- UDP-alpha-D-galactose + N-Acetyl-D-glucosaminyldiphosphoundecaprenol + 0.803445 prot_AKU27175.1 → UDP + alpha-D-Gal-(1->3)-alpha-D-GlcNAc-diphospho-ditrans,octacis-undecaprenol in the cytosol. UDP-alpha-D-galactose:N-acetyl-alpha-D-glucosaminyl-diphospho-ditrans,octacis-undecaprenol 3-alpha-galactosyltransferase (configuration-retaining) (EC 2.4.1.343), encoded by IB49_12975. Included by getKEGGModelForOrganism (using HMMs)
- UDP + alpha-D-Gal-(1->3)-alpha-D-GlcNAc-diphospho-ditrans,octacis-undecaprenol + 1.5429 prot_AKU27175.1 → UDP-alpha-D-galactose + N-Acetyl-D-glucosaminyldiphosphoundecaprenol in the cytosol. UDP-alpha-D-galactose:N-acetyl-alpha-D-glucosaminyl-diphospho-ditrans,octacis-undecaprenol 3-alpha-galactosyltransferase (configuration-retaining) (reversible) (EC 2.4.1.343), encoded by IB49_12975. Included by getKEGGModelForOrganism (using HMMs)
- prot_pool → prot_AKU27179.1 in the cytosol. usage_prot_AKU27179.1, encoded by IB49_12995.
- prot_pool → prot_AKU27197.1 in the cytosol. usage_prot_AKU27197.1, encoded by IB49_13225.
- NADP+ + 2-Dehydro-L-idonate + 0.508796 prot_AKU27197.1 → NADPH + H+ + 2,5-Didehydro-D-gluconate in the cytosol. 2-dehydro-L-idonate:NADP+ 5-oxidoreductase (EC 1.1.1.274, 1.1.1.346), encoded by IB49_13225. Included by getKEGGModelForOrganism (using HMMs)
- NADPH + H+ + 2,5-Didehydro-D-gluconate + 0.311567 prot_AKU27197.1 → NADP+ + 2-Dehydro-L-idonate in the cytosol. 2-dehydro-L-idonate:NADP+ 5-oxidoreductase (reversible) (EC 1.1.1.274, 1.1.1.346), encoded by IB49_13225. Included by getKEGGModelForOrganism (using HMMs)
- prot_pool → prot_AKU27202.1 in the cytosol. usage_prot_AKU27202.1, encoded by IB49_13260.
- prot_pool → prot_AKU27216.1 in the cytosol. usage_prot_AKU27216.1, encoded by IB49_13340.
- H2O + Maltose + 1.43579 prot_AKU27216.1 → 2 D-Glucose in the cytosol. maltose glucohydrolase, encoded by IB49_13340.
- prot_pool → prot_AKU27220.1 in the cytosol. usage_prot_AKU27220.1, encoded by IB49_13365.
- prot_pool → prot_AKU27224.1 in the cytosol. usage_prot_AKU27224.1, encoded by IB49_13385.
- prot_pool → prot_AKU27231.1 in the cytosol. usage_prot_AKU27231.1, encoded by IB49_13425.
- 2 H2O [cytosol] + 2 ATP [cytosol] + Maltose [extracellular] + 2.05905 prot_AKU27231.1 [cytosol] + 2.29013 prot_AKU27293.1 [cytosol] + 1.56401 prot_AKU27294.1 [cytosol] + 2.1531 prot_Pseudoprot10 [cytosol] → 2 ADP [cytosol] + 2 Orthophosphate [cytosol] + 2 H+ [cytosol] + Maltose [cytosol]. Maltose abc transport, encoded by IB49_13790 and IB49_13795 and IB49_13800 and IB49_13425.
- prot_pool → prot_AKU27248.1 in the cytosol. usage_prot_AKU27248.1, encoded by IB49_13520.
- prot_pool → prot_AKU27258.1 in the cytosol. usage_prot_AKU27258.1, encoded by IB49_13580.
- prot_pool → prot_AKU27259.1 in the cytosol. usage_prot_AKU27259.1, encoded by IB49_13585.
- prot_pool → prot_AKU27260.1 in the cytosol. usage_prot_AKU27260.1, encoded by IB49_13590.
- prot_pool → prot_AKU27262.1 in the cytosol. usage_prot_AKU27262.1, encoded by IB49_13605.
- ATP + 4-Hydroxybenzoate + 3.08275 prot_AKU27262.1 → Diphosphate + 4-Hydroxybenzoyl-adenylate in the cytosol. R11608 (EC 6.2.1.50), encoded by IB49_13605. Included by getKEGGModelForOrganism (using HMMs)
- Diphosphate + 4-Hydroxybenzoyl-adenylate + 1.06065 prot_AKU27262.1 → ATP + 4-Hydroxybenzoate in the cytosol. (reversible) (EC 6.2.1.50), encoded by IB49_13605. Included by getKEGGModelForOrganism (using HMMs)
- ATP + 4-Hydroxybenzoate + Acyl-carrier protein + 2.87218 prot_AKU27262.1 → Diphosphate + AMP + 4-Hydroxybenzoyl-[acp] in the cytosol. 4-hydroxybenzoate:[acyl-carrier protein] ligase (AMP-forming) (EC 6.2.1.50), encoded by IB49_13605. Included by getKEGGModelForOrganism (using HMMs)
- Diphosphate + AMP + 4-Hydroxybenzoyl-[acp] + 0.102627 prot_AKU27262.1 → ATP + 4-Hydroxybenzoate + Acyl-carrier protein in the cytosol. 4-hydroxybenzoate:[acyl-carrier protein] ligase (AMP-forming) (reversible) (EC 6.2.1.50), encoded by IB49_13605. Included by getKEGGModelForOrganism (using HMMs)
- 8 Malonyl-CoA + Acyl-carrier protein + Malonamoyl-CoA + 7.38145e-05 prot_AKU27378.1 → 9 CoA + 8 CO2 + 18-Carbamoyl-3,5,7,9,11,13,15,17-octaoxooctadecanoyl-[acp] in the cytosol. rxn07131 (EC 2.3.1.-), encoded by IB49_14345. Included by getKEGGModelForOrganism (using HMMs)
- 9 CoA + 8 CO2 + 18-Carbamoyl-3,5,7,9,11,13,15,17-octaoxooctadecanoyl-[acp] + 0.132137 prot_AKU27378.1 → 8 Malonyl-CoA + Acyl-carrier protein + Malonamoyl-CoA in the cytosol. (reversible) (EC 2.3.1.-), encoded by IB49_14345. Included by getKEGGModelForOrganism (using HMMs)
- 9 H+ + 10 Malonyl-CoA + 0.197351 prot_AKU27378.1 → 2 H2O + 10 CoA + 10 CO2 + Tetracenomycin F2 in the cytosol. malonyl-CoA:acetate malonyltransferase (tetracenomycin-F2-forming) (EC 2.3.1.235), encoded by IB49_14345. Included by getKEGGModelForOrganism (using HMMs)
- 2 H2O + 10 CoA + 10 CO2 + Tetracenomycin F2 + 0.154304 prot_AKU27378.1 → 9 H+ + 10 Malonyl-CoA in the cytosol. malonyl-CoA:acetate malonyltransferase (tetracenomycin-F2-forming) (reversible) (EC 2.3.1.235), encoded by IB49_14345. Included by getKEGGModelForOrganism (using HMMs)
- Acyl-carrier protein + 4-Hydroxybenzoyl-adenylate + 1.37973 prot_AKU27262.1 → AMP + 4-Hydroxybenzoyl-[acp] in the cytosol. R11873 (EC 6.2.1.50), encoded by IB49_13605. Included by getKEGGModelForOrganism (using HMMs)
- AMP + 4-Hydroxybenzoyl-[acp] + 1.23465 prot_AKU27262.1 → Acyl-carrier protein + 4-Hydroxybenzoyl-adenylate in the cytosol. (reversible) (EC 6.2.1.50), encoded by IB49_13605. Included by getKEGGModelForOrganism (using HMMs)
- ATP + CoA + L-Carnitine + 1.31783 prot_AKU27262.1 → Diphosphate + AMP + L-Carnitinyl-CoA in the cytosol. L-carnitine:CoA ligase (AMP-forming) (EC 6.2.1.48), encoded by IB49_13605. Included by getKEGGModelForOrganism (using HMMs)
- L-Carnitinyl-CoA + 1.08846 prot_AKU27988.1 → H2O + (E)-4-(Trimethylammonio)but-2-enoyl-CoA in the cytosol. L-carnitinyl-CoA hydro-lyase [(E)-4-(trimethylammonio)but-2-enoyl-CoA-forming] (EC 4.2.1.149), encoded by IB49_18375. Included by getKEGGModelForOrganism (using HMMs)
- H2O + (E)-4-(Trimethylammonio)but-2-enoyl-CoA + 0.780785 prot_AKU27988.1 → L-Carnitinyl-CoA in the cytosol. L-carnitinyl-CoA hydro-lyase [(E)-4-(trimethylammonio)but-2-enoyl-CoA-forming] (reversible) (EC 4.2.1.149), encoded by IB49_18375. Included by getKEGGModelForOrganism (using HMMs)
- Diphosphate + AMP + L-Carnitinyl-CoA + 0.810351 prot_AKU27262.1 → ATP + CoA + L-Carnitine in the cytosol. L-carnitine:CoA ligase (AMP-forming) (reversible) (EC 6.2.1.48), encoded by IB49_13605. Included by getKEGGModelForOrganism (using HMMs)
- prot_pool → prot_AKU27269.1 in the cytosol. usage_prot_AKU27269.1, encoded by IB49_13645.
- prot_pool → prot_AKU27286.1 in the cytosol. usage_prot_AKU27286.1, encoded by IB49_13750.
- prot_pool → prot_AKU27288.1 in the cytosol. usage_prot_AKU27288.1, encoded by IB49_13760.
- H2O + 3',5'-Cyclic diGMP + 1.43402 prot_AKU27288.1 → 5'-Phosphoguanylyl(3'->5')guanosine in the cytosol. cyclic bis(3->5')diguanylate 3-guanylylhydrolase (EC 3.1.4.52), encoded by IB49_13760. Included by getKEGGModelForOrganism (using HMMs)
- 5'-Phosphoguanylyl(3'->5')guanosine + 2.20265 prot_AKU27288.1 → H2O + 3',5'-Cyclic diGMP in the cytosol. cyclic bis(3->5')diguanylate 3-guanylylhydrolase (reversible) (EC 3.1.4.52), encoded by IB49_13760. Included by getKEGGModelForOrganism (using HMMs)
- 2 Diphosphate + 3',5'-Cyclic diGMP + 1.09997 prot_AKU27554.1 → 2 GTP in the cytosol. GTP:GTP guanylyltransferase (EC 2.7.7.65), encoded by IB49_15470. Included by getKEGGModelForOrganism (using HMMs)
- prot_pool → prot_AKU27292.1 in the cytosol. usage_prot_AKU27292.1, encoded by IB49_13785.
- prot_pool → prot_AKU27293.1 in the cytosol. usage_prot_AKU27293.1, encoded by IB49_13790.
- prot_pool → prot_AKU27294.1 in the cytosol. usage_prot_AKU27294.1, encoded by IB49_13800.
- prot_pool → prot_AKU27300.1 in the cytosol. usage_prot_AKU27300.1, encoded by IB49_13855.
- prot_pool → prot_AKU27301.1 in the cytosol. usage_prot_AKU27301.1, encoded by IB49_13860.
- prot_pool → prot_AKU27310.1 in the cytosol. usage_prot_AKU27310.1, encoded by IB49_13915.
- prot_pool → prot_AKU27313.1 in the cytosol. usage_prot_AKU27313.1, encoded by IB49_13930.
- prot_pool → prot_AKU27314.1 in the cytosol. usage_prot_AKU27314.1, encoded by IB49_13935.
- NAD+ + 3alpha,7alpha,26-Trihydroxy-5beta-cholestane + 2.05195 prot_AKU27314.1 → NADH + H+ + 3alpha,7alpha-Dihydroxy-5beta-cholestan-26-al in the cytosol. rxn03282 (EC 1.1.1.1), encoded by IB49_13935. Included by getKEGGModelForOrganism (using HMMs)
- NADH + H+ + 3alpha,7alpha-Dihydroxy-5beta-cholestan-26-al + 2.1239 prot_AKU27314.1 → NAD+ + 3alpha,7alpha,26-Trihydroxy-5beta-cholestane in the cytosol. (reversible) (EC 1.1.1.1), encoded by IB49_13935. Included by getKEGGModelForOrganism (using HMMs)
- prot_pool → prot_AKU27319.1 in the cytosol. usage_prot_AKU27319.1, encoded by IB49_13970.
- prot_pool → prot_AKU27327.1 in the cytosol. usage_prot_AKU27327.1, encoded by IB49_14025.
- prot_pool → prot_AKU27340.1 in the cytosol. usage_prot_AKU27340.1, encoded by IB49_14100.
- prot_pool → prot_AKU27356.1 in the cytosol. usage_prot_AKU27356.1, encoded by IB49_14195.
- prot_pool → prot_AKU27357.1 in the cytosol. usage_prot_AKU27357.1, encoded by IB49_14200.
- prot_pool → prot_AKU27360.1 in the cytosol. usage_prot_AKU27360.1, encoded by IB49_14215.
- prot_pool → prot_AKU27369.1 in the cytosol. usage_prot_AKU27369.1, encoded by IB49_14285.
- prot_pool → prot_AKU27370.1 in the cytosol. usage_prot_AKU27370.1, encoded by IB49_14300.
- prot_pool → prot_AKU27371.1 in the cytosol. usage_prot_AKU27371.1, encoded by IB49_14310.
- prot_pool → prot_AKU27377.1 in the cytosol. usage_prot_AKU27377.1, encoded by IB49_14340.
- prot_pool → prot_AKU27378.1 in the cytosol. usage_prot_AKU27378.1, encoded by IB49_14345.
- prot_pool → prot_AKU27400.1 in the cytosol. usage_prot_AKU27400.1, encoded by IB49_14465.
- prot_pool → prot_AKU27401.1 in the cytosol. usage_prot_AKU27401.1, encoded by IB49_14470.
- prot_pool → prot_AKU27405.1 in the cytosol. usage_prot_AKU27405.1, encoded by IB49_14495.
- prot_pool → prot_AKU27408.1 in the cytosol. usage_prot_AKU27408.1, encoded by IB49_14520.
- prot_pool → prot_AKU27409.1 in the cytosol. usage_prot_AKU27409.1, encoded by IB49_14525.
- prot_pool → prot_AKU27429.1 in the cytosol. usage_prot_AKU27429.1, encoded by IB49_14655.
- prot_pool → prot_AKU27430.1 in the cytosol. usage_prot_AKU27430.1, encoded by IB49_14660.
- prot_pool → prot_AKU27437.1 in the cytosol. usage_prot_AKU27437.1, encoded by IB49_14730.
- prot_pool → prot_AKU27449.1 in the cytosol. usage_prot_AKU27449.1, encoded by IB49_14805.
- prot_pool → prot_AKU27451.1 in the cytosol. usage_prot_AKU27451.1, encoded by IB49_14815.
- prot_pool → prot_AKU27452.1 in the cytosol. usage_prot_AKU27452.1, encoded by IB49_14820.
- prot_pool → prot_AKU27453.1 in the cytosol. usage_prot_AKU27453.1, encoded by IB49_14825.
- prot_pool → prot_AKU27460.1 in the cytosol. usage_prot_AKU27460.1, encoded by IB49_14860.
- prot_pool → prot_AKU27461.1 in the cytosol. usage_prot_AKU27461.1, encoded by IB49_14865.
- prot_pool → prot_AKU27467.1 in the cytosol. usage_prot_AKU27467.1, encoded by IB49_14910.
- prot_pool → prot_AKU27478.1 in the cytosol. usage_prot_AKU27478.1, encoded by IB49_14990.
- prot_pool → prot_AKU27484.1 in the cytosol. usage_prot_AKU27484.1, encoded by IB49_15025.
- prot_pool → prot_AKU27485.1 in the cytosol. usage_prot_AKU27485.1, encoded by IB49_15030.
- prot_pool → prot_AKU27486.1 in the cytosol. usage_prot_AKU27486.1, encoded by IB49_15035.
- prot_pool → prot_AKU27487.1 in the cytosol. usage_prot_AKU27487.1, encoded by IB49_15040.
- prot_pool → prot_AKU27488.1 in the cytosol. usage_prot_AKU27488.1, encoded by IB49_15050.
- prot_pool → prot_AKU27492.1 in the cytosol. usage_prot_AKU27492.1, encoded by IB49_15075.
- prot_pool → prot_AKU27508.1 in the cytosol. usage_prot_AKU27508.1, encoded by IB49_15165.
- prot_pool → prot_AKU27510.1 in the cytosol. usage_prot_AKU27510.1, encoded by IB49_15175.
- prot_pool → prot_AKU27511.1 in the cytosol. usage_prot_AKU27511.1, encoded by IB49_15180.
- prot_pool → prot_AKU27514.1 in the cytosol. usage_prot_AKU27514.1, encoded by IB49_15195.
- prot_pool → prot_AKU27517.1 in the cytosol. usage_prot_AKU27517.1, encoded by IB49_15210.
- prot_pool → prot_AKU27523.1 in the cytosol. usage_prot_AKU27523.1, encoded by IB49_15245.
- prot_pool → prot_AKU27524.1 in the cytosol. usage_prot_AKU27524.1, encoded by IB49_15250.
- prot_pool → prot_AKU27525.1 in the cytosol. usage_prot_AKU27525.1, encoded by IB49_15255.
- prot_pool → prot_AKU27539.1 in the cytosol. usage_prot_AKU27539.1, encoded by IB49_15390.
- prot_pool → prot_AKU27540.1 in the cytosol. usage_prot_AKU27540.1, encoded by IB49_15395.
- prot_pool → prot_AKU27542.1 in the cytosol. usage_prot_AKU27542.1, encoded by IB49_15405.
- prot_pool → prot_AKU27543.1 in the cytosol. usage_prot_AKU27543.1, encoded by IB49_15410.
- NAD+ + 2,3-Dihydroxypropane-1-sulfonate + 0.111292 prot_AKU27543.1 → NADH + H+ + 2-Hydroxy-3-oxopropane-1-sulfonate in the cytosol. 2,3-dihydroxypropane-1-sulfonate:NAD+ 3-oxidoreductase (EC 1.1.1.373), encoded by IB49_15410. Included by getKEGGModelForOrganism (using HMMs)
- NADH + H+ + 2-Hydroxy-3-oxopropane-1-sulfonate + 1.0647 prot_AKU27543.1 → NAD+ + 2,3-Dihydroxypropane-1-sulfonate in the cytosol. 2,3-dihydroxypropane-1-sulfonate:NAD+ 3-oxidoreductase (reversible) (EC 1.1.1.373), encoded by IB49_15410. Included by getKEGGModelForOrganism (using HMMs)
- prot_pool → prot_AKU27544.1 in the cytosol. usage_prot_AKU27544.1, encoded by IB49_15415.
- prot_pool → prot_AKU27546.1 in the cytosol. usage_prot_AKU27546.1, encoded by IB49_15425.
- prot_pool → prot_AKU27549.1 in the cytosol. usage_prot_AKU27549.1, encoded by IB49_15440.
- prot_pool → prot_AKU27554.1 in the cytosol. usage_prot_AKU27554.1, encoded by IB49_15470.
- prot_pool → prot_AKU27558.1 in the cytosol. usage_prot_AKU27558.1, encoded by IB49_15495.
- prot_pool → prot_AKU27563.1 in the cytosol. usage_prot_AKU27563.1, encoded by IB49_15520.
- prot_pool → prot_AKU27564.1 in the cytosol. usage_prot_AKU27564.1, encoded by IB49_15525.
- prot_pool → prot_AKU27572.1 in the cytosol. usage_prot_AKU27572.1, encoded by IB49_15570.
- prot_pool → prot_AKU27573.1 in the cytosol. usage_prot_AKU27573.1, encoded by IB49_15575.
- prot_pool → prot_AKU27574.1 in the cytosol. usage_prot_AKU27574.1, encoded by IB49_15580.
- prot_pool → prot_AKU27577.1 in the cytosol. usage_prot_AKU27577.1, encoded by IB49_15600.
- prot_pool → prot_AKU27581.1 in the cytosol. usage_prot_AKU27581.1, encoded by IB49_15620.
- prot_pool → prot_AKU27590.1 in the cytosol. usage_prot_AKU27590.1, encoded by IB49_15675.
- prot_pool → prot_AKU27592.1 in the cytosol. usage_prot_AKU27592.1, encoded by IB49_15685.
- prot_pool → prot_AKU27593.1 in the cytosol. usage_prot_AKU27593.1, encoded by IB49_15690.
- prot_pool → prot_AKU27594.1 in the cytosol. usage_prot_AKU27594.1, encoded by IB49_15695.
- prot_pool → prot_AKU27595.1 in the cytosol. usage_prot_AKU27595.1, encoded by IB49_15700.
- prot_pool → prot_AKU27596.1 in the cytosol. usage_prot_AKU27596.1, encoded by IB49_15705.
- prot_pool → prot_AKU27609.1 in the cytosol. usage_prot_AKU27609.1, encoded by IB49_15775.
- prot_pool → prot_AKU27620.1 in the cytosol. usage_prot_AKU27620.1, encoded by IB49_15845.
- prot_pool → prot_AKU27622.1 in the cytosol. usage_prot_AKU27622.1, encoded by IB49_15855.
- prot_pool → prot_AKU27623.1 in the cytosol. usage_prot_AKU27623.1, encoded by IB49_15860.
- prot_pool → prot_AKU27639.1 in the cytosol. usage_prot_AKU27639.1, encoded by IB49_15980.
- prot_pool → prot_AKU27641.1 in the cytosol. usage_prot_AKU27641.1, encoded by IB49_15990.
- prot_pool → prot_AKU27642.1 in the cytosol. usage_prot_AKU27642.1, encoded by IB49_15995.
- prot_pool → prot_AKU27643.1 in the cytosol. usage_prot_AKU27643.1, encoded by IB49_16000.
- prot_pool → prot_AKU27644.1 in the cytosol. usage_prot_AKU27644.1, encoded by IB49_16005.
- prot_pool → prot_AKU27645.1 in the cytosol. usage_prot_AKU27645.1, encoded by IB49_16015.
- prot_pool → prot_AKU27646.1 in the cytosol. usage_prot_AKU27646.1, encoded by IB49_16020.
- prot_pool → prot_AKU27647.1 in the cytosol. usage_prot_AKU27647.1, encoded by IB49_16025.
- prot_pool → prot_AKU27653.1 in the cytosol. usage_prot_AKU27653.1, encoded by IB49_16065.
- prot_pool → prot_AKU27661.1 in the cytosol. usage_prot_AKU27661.1, encoded by IB49_16115.
- prot_pool → prot_AKU27662.1 in the cytosol. usage_prot_AKU27662.1, encoded by IB49_16120.
- prot_pool → prot_AKU27663.1 in the cytosol. usage_prot_AKU27663.1, encoded by IB49_16125.
- prot_pool → prot_AKU27667.1 in the cytosol. usage_prot_AKU27667.1, encoded by IB49_16150.
- prot_pool → prot_AKU27671.1 in the cytosol. usage_prot_AKU27671.1, encoded by IB49_16175.
- prot_pool → prot_AKU27672.1 in the cytosol. usage_prot_AKU27672.1, encoded by IB49_16180.
- prot_pool → prot_AKU27686.1 in the cytosol. usage_prot_AKU27686.1, encoded by IB49_16255.
- prot_pool → prot_AKU27688.1 in the cytosol. usage_prot_AKU27688.1, encoded by IB49_16270.
- prot_pool → prot_AKU27689.1 in the cytosol. usage_prot_AKU27689.1, encoded by IB49_16275.
- prot_pool → prot_AKU27702.1 in the cytosol. usage_prot_AKU27702.1, encoded by IB49_16340.
- prot_pool → prot_AKU27729.1 in the cytosol. usage_prot_AKU27729.1, encoded by IB49_16485.
- prot_pool → prot_AKU27731.1 in the cytosol. usage_prot_AKU27731.1, encoded by IB49_16495.
- prot_pool → prot_AKU27732.1 in the cytosol. usage_prot_AKU27732.1, encoded by IB49_16505.
- prot_pool → prot_AKU27735.1 in the cytosol. usage_prot_AKU27735.1, encoded by IB49_16520.
- prot_pool → prot_AKU27751.1 in the cytosol. usage_prot_AKU27751.1, encoded by IB49_16610.
- prot_pool → prot_AKU27752.1 in the cytosol. usage_prot_AKU27752.1, encoded by IB49_16615.
- prot_pool → prot_AKU27753.1 in the cytosol. usage_prot_AKU27753.1, encoded by IB49_16620.
- prot_pool → prot_AKU27768.1 in the cytosol. usage_prot_AKU27768.1, encoded by IB49_16705.
- prot_pool → prot_AKU27775.1 in the cytosol. usage_prot_AKU27775.1, encoded by IB49_16750.
- prot_pool → prot_AKU27776.1 in the cytosol. usage_prot_AKU27776.1, encoded by IB49_16755.
- prot_pool → prot_AKU27788.1 in the cytosol. usage_prot_AKU27788.1, encoded by IB49_16820.
- prot_pool → prot_AKU27789.1 in the cytosol. usage_prot_AKU27789.1, encoded by IB49_16825.
- prot_pool → prot_AKU27790.1 in the cytosol. usage_prot_AKU27790.1, encoded by IB49_16830.
- prot_pool → prot_AKU27791.1 in the cytosol. usage_prot_AKU27791.1, encoded by IB49_16835.
- prot_pool → prot_AKU27797.1 in the cytosol. usage_prot_AKU27797.1, encoded by IB49_16875.
- prot_pool → prot_AKU27802.1 in the cytosol. usage_prot_AKU27802.1, encoded by IB49_16905.
- prot_pool → prot_AKU27814.1 in the cytosol. usage_prot_AKU27814.1, encoded by IB49_16985.
- prot_pool → prot_AKU27817.1 in the cytosol. usage_prot_AKU27817.1, encoded by IB49_17005.
- prot_pool → prot_AKU27823.1 in the cytosol. usage_prot_AKU27823.1, encoded by IB49_17040.
- Glycerol [extracellular] + 0.168564 prot_AKU27823.1 [cytosol] → Glycerol [cytosol]. Glycerol_import, encoded by IB49_17040.
- ATP + Glycerol + 0.156335 prot_Pseudoprot9 → ADP + sn-Glycerol 3-phosphate in the cytosol. glycerol kinase, encoded by IB49_17045.
- prot_pool → prot_AKU27831.1 in the cytosol. usage_prot_AKU27831.1, encoded by IB49_17085.
- prot_pool → prot_AKU27834.1 in the cytosol. usage_prot_AKU27834.1, encoded by IB49_17110.
- prot_pool → prot_AKU27835.1 in the cytosol. usage_prot_AKU27835.1, encoded by IB49_17115.
- prot_pool → prot_AKU27863.1 in the cytosol. usage_prot_AKU27863.1, encoded by IB49_17385.
- prot_pool → prot_AKU27865.1 in the cytosol. usage_prot_AKU27865.1, encoded by IB49_17395.
- prot_pool → prot_AKU27871.1 in the cytosol. usage_prot_AKU27871.1, encoded by IB49_17435.
- prot_pool → prot_AKU27872.1 in the cytosol. usage_prot_AKU27872.1, encoded by IB49_17440.
- prot_pool → prot_AKU27880.1 in the cytosol. usage_prot_AKU27880.1, encoded by IB49_17495.
- prot_pool → prot_AKU27884.1 in the cytosol. usage_prot_AKU27884.1, encoded by IB49_17520.
- prot_pool → prot_AKU27886.1 in the cytosol. usage_prot_AKU27886.1, encoded by IB49_17530.
- prot_pool → prot_AKU27888.1 in the cytosol. usage_prot_AKU27888.1, encoded by IB49_17540.
- prot_pool → prot_AKU27889.1 in the cytosol. usage_prot_AKU27889.1, encoded by IB49_17550.
- prot_pool → prot_AKU27895.1 in the cytosol. usage_prot_AKU27895.1, encoded by IB49_17590.
- prot_pool → prot_AKU27905.1 in the cytosol. usage_prot_AKU27905.1, encoded by IB49_17680.
- prot_pool → prot_AKU27912.1 in the cytosol. usage_prot_AKU27912.1, encoded by IB49_17740.
- prot_pool → prot_AKU27915.1 in the cytosol. usage_prot_AKU27915.1, encoded by IB49_17760.
- prot_pool → prot_AKU27926.1 in the cytosol. usage_prot_AKU27926.1, encoded by IB49_17855.
- prot_pool → prot_AKU27927.1 in the cytosol. usage_prot_AKU27927.1, encoded by IB49_17860.
- prot_pool → prot_AKU27930.1 in the cytosol. usage_prot_AKU27930.1, encoded by IB49_17895.
- prot_pool → prot_AKU27936.1 in the cytosol. usage_prot_AKU27936.1, encoded by IB49_17970.
- prot_pool → prot_AKU27940.1 in the cytosol. usage_prot_AKU27940.1, encoded by IB49_17990.
- 2-Dehydro-L-erythronate + 0.0664653 prot_AKU27940.1 → 3-Dehydro-L-erythronate in the cytosol. 2-dehydro-L-erythronate isomerase (EC 5.3.1.35), encoded by IB49_17990. Included by getKEGGModelForOrganism (using HMMs)
- 3-Dehydro-L-erythronate + 0.288367 prot_AKU27940.1 → 2-Dehydro-L-erythronate in the cytosol. 2-dehydro-L-erythronate isomerase (reversible) (EC 5.3.1.35), encoded by IB49_17990. Included by getKEGGModelForOrganism (using HMMs)
- 2-Dehydro-D-erythronate + 0.00558909 prot_AKU27940.1 → 3-Dehydro-L-threonate in the cytosol. 2-dehydro-D-erythronate isomerase (EC 5.3.1.35), encoded by IB49_17990. Included by getKEGGModelForOrganism (using HMMs)
- 3-Dehydro-L-threonate + 0.418026 prot_AKU27940.1 → 2-Dehydro-D-erythronate in the cytosol. 2-dehydro-D-erythronate isomerase (reversible) (EC 5.3.1.35), encoded by IB49_17990. Included by getKEGGModelForOrganism (using HMMs)
- prot_pool → prot_AKU27941.1 in the cytosol. usage_prot_AKU27941.1, encoded by IB49_17995.
- prot_pool → prot_AKU27943.1 in the cytosol. usage_prot_AKU27943.1, encoded by IB49_18010.
- prot_pool → prot_AKU27944.1 in the cytosol. usage_prot_AKU27944.1, encoded by IB49_18015.
- prot_pool → prot_AKU27945.1 in the cytosol. usage_prot_AKU27945.1, encoded by IB49_18020.
- prot_pool → prot_AKU27946.1 in the cytosol. usage_prot_AKU27946.1, encoded by IB49_18025.
- prot_pool → prot_AKU27955.1 in the cytosol. usage_prot_AKU27955.1, encoded by IB49_18085.
- prot_pool → prot_AKU27956.1 in the cytosol. usage_prot_AKU27956.1, encoded by IB49_18090.
- prot_pool → prot_AKU27963.1 in the cytosol. usage_prot_AKU27963.1, encoded by IB49_18150.
- prot_pool → prot_AKU27972.1 in the cytosol. usage_prot_AKU27972.1, encoded by IB49_18245.
- prot_pool → prot_AKU27985.1 in the cytosol. usage_prot_AKU27985.1, encoded by IB49_18355.
- prot_pool → prot_AKU27986.1 in the cytosol. usage_prot_AKU27986.1, encoded by IB49_18360.
- prot_pool → prot_AKU27987.1 in the cytosol. usage_prot_AKU27987.1, encoded by IB49_18365.
- prot_pool → prot_AKU27988.1 in the cytosol. usage_prot_AKU27988.1, encoded by IB49_18375.
- prot_pool → prot_AKU27989.1 in the cytosol. usage_prot_AKU27989.1, encoded by IB49_18380.
- prot_pool → prot_AKU27996.1 in the cytosol. usage_prot_AKU27996.1, encoded by IB49_18420.
- prot_pool → prot_Pseudoprot1 in the cytosol. usage_prot_Pseudoprot1, encoded by IB49_00430.
- prot_pool → prot_Pseudoprot10 in the cytosol. usage_prot_Pseudoprot10, encoded by IB49_13795.
- prot_pool → prot_Pseudoprot11 in the cytosol. usage_prot_Pseudoprot11, encoded by IB49_05065.
- prot_pool → prot_Pseudoprot12 in the cytosol. usage_prot_Pseudoprot12, encoded by IB49_13625.
- prot_pool → prot_Pseudoprot2 in the cytosol. usage_prot_Pseudoprot2, encoded by IB49_00915.
- prot_pool → prot_Pseudoprot3 in the cytosol. usage_prot_Pseudoprot3, encoded by IB49_00960.
- prot_pool → prot_Pseudoprot4 in the cytosol. usage_prot_Pseudoprot4, encoded by IB49_04485.
- prot_pool → prot_Pseudoprot5 in the cytosol. usage_prot_Pseudoprot5, encoded by IB49_05560.
- prot_pool → prot_Pseudoprot6 in the cytosol. usage_prot_Pseudoprot6, encoded by IB49_13335.
- prot_pool → prot_Pseudoprot7 in the cytosol. usage_prot_Pseudoprot7, encoded by IB49_16075.
- prot_pool → prot_Pseudoprot8 in the cytosol. usage_prot_Pseudoprot8, encoded by IB49_16565.
- prot_pool → prot_Pseudoprot9 in the cytosol. usage_prot_Pseudoprot9, encoded by IB49_17045.